One subsystem of Staphylococcus_aureus_subsp._aureus_str._Newman_SEED_model (yw595/SEED), a genome-scale metabolic model of Staphylococcus aureus subsp. aureus str. Newman: 4 reactions and 3 genes.

reaction | equation | compartment | EC | gene rule | PMID
L-Tyrosine:2-oxoglutarate aminotransferase | 2-Oxoglutarate + L-Tyrosine <-> L-Glutamate + p-hydroxyphenylpyruvate | cytosol | 2.6.1.1, 2.6.1.9 | peg.2485 and peg.680 | -
L-Phenylalanine:2-oxoglutarate aminotransferase | 2-Oxoglutarate + L-Phenylalanine <-> L-Glutamate + Phenylpyruvate | cytosol | 2.6.1.1, 2.6.1.9 | peg.2485 and peg.680 | -
L-Aspartate:2-oxoglutarate aminotransferase | Oxaloacetate + Pretyrosine <-> L-Aspartate + Prephenate | cytosol | 2.6.1.57 | peg.680 | -
Prephenate:NADP+ oxidoreductase(decarboxylating) | NADP + Prephenate -> NADPH + CO2 + p-hydroxyphenylpyruvate | cytosol | 1.3.1.13 | peg.1239 | -

Subsystem: Phenylalanine and Tyrosine Branches from Chorismate